One subsystem of SRR9220580.asm1 (Gibbons-Lab/2021_microbiome_course_data), a genome-scale metabolic model of an organism or community that the file does not name: 405 reactions and 334 genes (part 3 of 3).
The model file names no subsystems; reactions are grouped by the subsystem or pathway that their identifiers have in BiGG, VMH, KEGG or MetaCyc, so a group may be only a fragment of its pathway.

268. Phosphatidylglycerophosphate transport via ABC system (n-C16:0, periplasm)
   ATP [cytosol] + H2O [cytosol] + Phosphatidylglycerophosphate (dihexadecanoyl, n-C16:0) [cytosol] → ADP [cytosol] + H+ [cytosol] + Phosphatidylglycerophosphate (dihexadecanoyl, n-C16:0) [periplasm] + Phosphate [cytosol]
   Genes: k141_720_267

269. Phosphatidylglycerophosphate transport via ABC system (n-C16:1, periplasm)
   ATP [cytosol] + H2O [cytosol] + Phosphatidylglycerophosphate (dihexadec-9-enoyl, n-C16:1) [cytosol] → ADP [cytosol] + H+ [cytosol] + Phosphatidylglycerophosphate (dihexadec-9-enoyl, n-C16:1) [periplasm] + Phosphate [cytosol]
   Genes: k141_720_267

270. Phosphatidylglycerophosphate transport via ABC system (n-C18:0, periplasm)
   ATP [cytosol] + H2O [cytosol] + Phosphatidylglycerophosphate (dioctadecanoyl, n-C18:0) [cytosol] → ADP [cytosol] + H+ [cytosol] + Phosphatidylglycerophosphate (dioctadecanoyl, n-C18:0) [periplasm] + Phosphate [cytosol]
   Genes: k141_720_267

271. Phosphatidylglycerophosphate transport via ABC system (n-C18:1, periplasm)
   ATP [cytosol] + H2O [cytosol] + Phosphatidylglycerophosphate (dioctadec-11-enoyl, n-C18:1) [cytosol] → ADP [cytosol] + H+ [cytosol] + Phosphatidylglycerophosphate (dioctadec-11-enoyl, n-C18:1) [periplasm] + Phosphate [cytosol]
   Genes: k141_720_267

272. Phosphate transport in via three Na+ symporter (periplasm)
   3 Sodium [periplasm] + Phosphate [periplasm] → 3 Sodium [cytosol] + Phosphate [cytosol]
   Genes: k141_372_314

273. Pantothenate sodium symporter (periplasm)
   Sodium [periplasm] + (R)-Pantothenate [periplasm] → Sodium [cytosol] + (R)-Pantothenate [cytosol]
   Genes: k141_21_369

274. Propanal transport via channel (periplasm)
   Propanal [cytosol] ⇌ Propanal [periplasm]

275. H+/Propionate symporter (periplasm)
   H+ [periplasm] + Propionate (n-C3:0) [periplasm] → H+ [cytosol] + Propionate (n-C3:0) [cytosol]
   Genes: k141_372_233

276. Na+/Propionate symporter (periplasm)
   Sodium [periplasm] + Propionate (n-C3:0) [periplasm] → Sodium [cytosol] + Propionate (n-C3:0) [cytosol]
   Genes: k141_372_233 or k141_720_167

277. 3-phenylpropionate transport via proton symport, reversible (periplasm)
   H+ [periplasm] + Phenylpropanoate [periplasm] → H+ [cytosol] + Phenylpropanoate [cytosol]
   Genes: k141_74_52

278. L-Prolinylglycine (Pro-Gly) transport via ABC system (periplasm)
   ATP [cytosol] + H2O [cytosol] + L-Prolinylglycine [periplasm] → ADP [cytosol] + H+ [cytosol] + Phosphate [cytosol] + L-Prolinylglycine [cytosol]
   Genes: k141_44_2 and k141_44_3 and k141_44_4 and k141_44_5 and k141_44_6

279. L-proline transport via ABC system (periplasm)
   ATP [cytosol] + H2O [cytosol] + L-Proline [periplasm] → ADP [cytosol] + H+ [cytosol] + Phosphate [cytosol] + L-Proline [cytosol]
   Genes: k141_555_144 or (k141_718_445 and k141_718_446) or (k141_555_142 and k141_555_143 and k141_555_144) or (k141_21_380 and k141_21_381 and k141_21_382 and k141_21_383) or (k141_273_164 and k141_307_65 and k141_307_66 and k141_307_67)

280. L-proline reversible transport via proton symport (periplasm)
   H+ [periplasm] + L-Proline [periplasm] → H+ [cytosol] + L-Proline [cytosol]
   Genes: k141_273_95 or k141_372_194

281. Na+/Proline-L symporter (periplasm)
   Sodium [periplasm] + L-Proline [periplasm] → Sodium [cytosol] + L-Proline [cytosol]
   Genes: k141_720_167

282. Psicoselysine transport via proton symport (periplasm)
   H+ [periplasm] + Psicoselysine [periplasm] → H+ [cytosol] + Psicoselysine [cytosol]
   Genes: k141_307_152

283. Pseudouridine transport via permease
   Pseudouridine [periplasm] → Pseudouridine [cytosol]
   Genes: k141_639_25

284. Putrescine transport via ABC system (periplasm), EC 3.6.3.31
   ATP [cytosol] + H2O [cytosol] + Putrescine [periplasm] → ADP [cytosol] + H+ [cytosol] + Phosphate [cytosol] + Putrescine [cytosol]
   Genes: k141_26_192 or (k141_26_191 and k141_26_192) or (k141_720_324 and k141_720_70) or (k141_26_191 and k141_26_192 and k141_26_194) or (k141_26_191 and k141_26_192 and k141_26_193 and k141_26_194) or (k141_720_323 and k141_720_324 and k141_720_325 and k141_720_326) or (k141_720_70 and k141_720_71 and k141_720_72 and k141_720_73)

285. Putrescine/ornithine antiporter (periplasm)
   Ornithine [cytosol] + Putrescine [periplasm] ⇌ Ornithine [periplasm] + Putrescine [cytosol]
   Genes: k141_678_9

286. Arginine/ornithine antiporter (periplasm)
   L-Arginine [periplasm] + Ornithine [cytosol] ⇌ L-Arginine [cytosol] + Ornithine [periplasm]
   Genes: k141_322_104

287. Arginine/agmatine antiport (periplasm)
   Agmatine [cytosol] + L-Arginine [periplasm] ⇌ Agmatine [periplasm] + L-Arginine [cytosol]
   Genes: k141_372_189

288. L-arginine transport out via proton antiport (cytoplasm to periplasm)
   L-Arginine [cytosol] + H+ [periplasm] → L-Arginine [periplasm] + H+ [cytosol]
   Genes: k141_21_24

289. L-arginine transport via ABC system (periplasm), EC 3.6.3.21
   L-Arginine [periplasm] + ATP [cytosol] + H2O [cytosol] → ADP [cytosol] + L-Arginine [cytosol] + H+ [cytosol] + Phosphate [cytosol]
   Genes: (k141_639_159 and k141_718_225) or (k141_639_159 and k141_639_160 and k141_639_161) or (k141_21_380 and k141_21_381 and k141_21_382 and k141_21_383) or (k141_639_159 and k141_639_160 and k141_639_161 and k141_639_163) or (k141_720_316 and k141_720_317 and k141_720_318 and k141_720_319) or (k141_720_316 and k141_720_317 and k141_720_318 and k141_720_319 and k141_720_320)

290. L lysine transport in via proton symport  periplasm
   L-Arginine [periplasm] + H+ [periplasm] → L-Arginine [cytosol] + H+ [cytosol]
   Genes: k141_639_17

291. Ornithine transport via ABC system (periplasm), EC 3.6.3.21
   ATP [cytosol] + H2O [cytosol] + Ornithine [periplasm] → ADP [cytosol] + H+ [cytosol] + Ornithine [cytosol] + Phosphate [cytosol]
   Genes: (k141_639_159 and k141_639_160 and k141_639_161) or (k141_639_159 and k141_639_160 and k141_639_161 and k141_639_163) or (k141_639_159 and k141_639_160 and k141_639_161 and k141_720_320)

292. Putrescine transport in via proton symport
   H+ [periplasm] + Putrescine [periplasm] → H+ [cytosol] + Putrescine [cytosol]
   Genes: k141_26_84 or k141_678_9 or k141_718_294

293. Pyridoxamine import
   Pyridoxamine [periplasm] → Pyridoxamine [cytosol]

294. Pyridoxine import
   Pyridoxine [periplasm] → Pyridoxine [cytosol]

295. Pyridoxal import
   Pyridoxal [periplasm] → Pyridoxal [cytosol]

296. Pyruvate reversible transport via proton symport (periplasm)
   H+ [periplasm] + Pyruvate [periplasm] → H+ [cytosol] + Pyruvate [cytosol]
   Genes: k141_372_233

297. Pyruvate transport via sodium symport
   Sodium [periplasm] + Pyruvate [periplasm] → Sodium [cytosol] + Pyruvate [cytosol]
   Genes: k141_372_233

298. P methyltoluene passive diffusion
   P-methyltoluene [periplasm] → P-methyltoluene [cytosol]

299. Quinateproton symport transport
   H+ [periplasm] + Quinate [periplasm] → H+ [cytosol] + Quinate [cytosol]
   Genes: k141_322_130

300. D-ribose transport via ABC system (periplasm), EC 3.6.3.17
   ATP [cytosol] + H2O [cytosol] + D-Ribose [periplasm] → ADP [cytosol] + H+ [cytosol] + Phosphate [cytosol] + D-Ribose [cytosol]
   Genes: k141_21_363 or (k141_306_196 and k141_306_197 and k141_306_198) or (k141_306_198 and k141_306_199 and k141_639_10) or (k141_306_198 and k141_306_199 and k141_74_41) or (k141_372_53 and k141_372_54 and k141_372_56) or (k141_372_54 and k141_372_55 and k141_372_56) or (k141_306_196 and k141_306_197 and k141_306_198 and k141_306_199) or (k141_372_53 and k141_372_54 and k141_372_55 and k141_372_56)

301. L-rhamnose transport via proton symport (periplasm)
   H+ [periplasm] + L-Rhamnose [periplasm] → H+ [cytosol] + L-Rhamnose [cytosol]
   Genes: k141_576_57

302. Salmochelin S4 transport via ABC system periplasm
   ATP [cytosol] + H2O [cytosol] + Salmochelin-S4 [cytosol] → ADP [cytosol] + H+ [cytosol] + Phosphate [cytosol] + Salmochelin-S4 [periplasm]
   Genes: k141_273_49 or k141_720_267

303. Salmochelin SX facilitated transport periplasm
   Salmochelin-SX [periplasm] ⇌ Salmochelin-SX [cytosol]

304. Shikimate transport in via proton symport (periplasm)
   H+ [periplasm] + Shikimate [periplasm] → H+ [cytosol] + Shikimate [cytosol]
   Genes: k141_223_2 or k141_322_130 or k141_718_277

305. Sulfite transport via ABC system (periplasm)
   ATP [cytosol] + H2O [cytosol] + Sulfite [periplasm] → ADP [cytosol] + H+ [cytosol] + Phosphate [cytosol] + Sulfite [cytosol]
   Genes: k141_576_67 and k141_74_161 and k141_74_162 and k141_74_163

306. Sulfate transport via sodium symport
   Sodium [periplasm] + Sulfate [periplasm] → Sodium [cytosol] + Sulfate [cytosol]
   Genes: k141_639_145

307. Sulfoacetate transport via ABC system (periplasm)
   ATP [cytosol] + H2O [cytosol] + Sulfoacetate [periplasm] → ADP [cytosol] + H+ [cytosol] + Phosphate [cytosol] + Sulfoacetate [cytosol]
   Genes: k141_273_127 or k141_720_245 or (k141_273_126 and k141_273_127) or (k141_720_245 and k141_720_248) or (k141_273_126 and k141_273_127 and k141_273_128) or (k141_720_245 and k141_720_247 and k141_720_248)

308. D-tartrate transport via proton symport (3 H) (periplasm)
   3 H+ [periplasm] + D-tartrate [periplasm] → 3 H+ [cytosol] + D-tartrate [cytosol]
   Genes: k141_372_181

309. Taurine transport via ABC system (periplasm), EC 3.6.3.36
   ATP [cytosol] + H2O [cytosol] + Taurine [periplasm] → ADP [cytosol] + H+ [cytosol] + Phosphate [cytosol] + Taurine [cytosol]
   Genes: k141_273_127 or (k141_273_126 and k141_273_127) or (k141_273_126 and k141_273_127 and k141_273_128) or (k141_720_245 and k141_720_247 and k141_720_248)

310. Thiocyanate transport via diffusion  periplasm to periplasm
   Thiocyanate [periplasm] ⇌ Thiocyanate [cytosol]
   Genes: none (spontaneous)

311. Thymidine transport in via proton symport (periplasm)
   H+ [periplasm] + Thymidine [periplasm] → H+ [cytosol] + Thymidine [cytosol]
   Genes: k141_21_71 or k141_639_231

312. Thiamine transport via ABC system (periplasm)
   ATP [cytosol] + H2O [cytosol] + Thiamin [periplasm] → ADP [cytosol] + H+ [cytosol] + Phosphate [cytosol] + Thiamin [cytosol]
   Genes: k141_360_122 and k141_360_123 and k141_360_124

313. Thymine transport out via proton antiport  periplasm
   H+ [periplasm] + Thymine [periplasm] → H+ [cytosol] + Thymine [cytosol]
   Genes: k141_678_147

314. Trinitrotoluene transport via diffusion  periplasm to cytosol  irreversible
   2 4 6 Trinitrotoluene [periplasm] → 2 4 6 Trinitrotoluene [cytosol]

315. Tetracycline transport
   H+ [periplasm] + Tetracycline [periplasm] → H+ [cytosol] + Tetracycline [cytosol]

316. Uric acid transporter
   H+ [periplasm] + Urate [periplasm] → H+ [cytosol] + Urate [cytosol]
   Genes: k141_456_12

317. Uracil transport in via proton symport (periplasm)
   H+ [periplasm] + Uracil [periplasm] → H+ [cytosol] + Uracil [cytosol]
   Genes: k141_306_98 or k141_456_12 or k141_720_176 or k141_74_92

318. Urea transport via facilitate diffusion (periplasm)
   Urea [periplasm] ⇌ Urea [cytosol]
   Genes: k141_576_77

319. Uridine transport in via proton symport (periplasm)
   H+ [periplasm] + Uridine [periplasm] → H+ [cytosol] + Uridine [cytosol]
   Genes: k141_21_71 or k141_639_231

320. Vanillinproton symport transport
   H+ [periplasm] + Vanillin [periplasm] → H+ [cytosol] + Vanillin [cytosol]
   Genes: k141_273_136

321. Xanthine transport in via proton symport (periplasm)
   H+ [periplasm] + Xanthine [periplasm] → H+ [cytosol] + Xanthine [cytosol]
   Genes: k141_306_98 or k141_456_12 or k141_456_17 or k141_74_92

322. Xanthosine transport via proton symport (periplasm)
   H+ [periplasm] + Xanthosine [periplasm] → H+ [cytosol] + Xanthosine [cytosol]
   Genes: k141_74_179

323. L-xylulose transport in via proton symport (periplasm)
   H+ [periplasm] + L-Xylulose [periplasm] → H+ [cytosol] + L-Xylulose [cytosol]
   Genes: k141_306_20 and k141_306_21 and k141_306_22

324. D-xylose transport via ABC system (periplasm)
   ATP [cytosol] + H2O [cytosol] + D-Xylose [periplasm] → ADP [cytosol] + H+ [cytosol] + Phosphate [cytosol] + D-Xylose [cytosol]
   Genes: k141_306_10 and k141_306_11 and k141_306_9

325. D-xylose transport in via proton symport (periplasm)
   H+ [periplasm] + D-Xylose [periplasm] → H+ [cytosol] + D-Xylose [cytosol]
   Genes: k141_306_101 or k141_372_274

326. 4-hydroxybenzoate transport out via antiporter
   4-Hydroxybenzoate [cytosol] + H+ [periplasm] → 4-Hydroxybenzoate [periplasm] + H+ [cytosol]
   Genes: k141_21_345 and k141_21_346

327. UHBZ1t LPAREN pp RPAREN
   4-Hydroxybenzoate [periplasm] + H+ [periplasm] → 4-Hydroxybenzoate [cytosol] + H+ [cytosol]
   Genes: k141_139_1

328. Autoinducer-2 ABC transporter
   ATP [cytosol] + H2O [cytosol] + (2R,4S)-2-methyl-2,3,3,4-tetrahydroxytetrahydrofuran [periplasm] → ADP [cytosol] + H+ [cytosol] + (2R,4S)-2-methyl-2,3,3,4-tetrahydroxytetrahydrofuran [cytosol] + Phosphate [cytosol]
   Genes: k141_322_165 and k141_322_166 and k141_322_167 and k141_322_168

329. Quorum signal AI-2 exporter
   (2R,4S)-2-methyl-2,3,3,4-tetrahydroxytetrahydrofuran [cytosol] → (2R,4S)-2-methyl-2,3,3,4-tetrahydroxytetrahydrofuran [periplasm]
   Genes: k141_322_108

330. L-alanine transport via ABC system (periplasm)
   L-Alanine [periplasm] + ATP [cytosol] + H2O [cytosol] → ADP [cytosol] + L-Alanine [cytosol] + H+ [cytosol] + Phosphate [cytosol]
   Genes: (k141_273_164 and k141_307_65 and k141_307_66 and k141_307_67) or (k141_307_59 and k141_307_64 and k141_307_65 and k141_307_66 and k141_307_67) or (k141_307_63 and k141_307_64 and k141_307_65 and k141_307_66 and k141_307_67)

331. L-alanine export via facilited diffusion
   L-Alanine [cytosol] → L-Alanine [periplasm]
   Genes: k141_555_151

332. L-alanine transport in via proton symport (periplasm)
   L-Alanine [periplasm] + H+ [periplasm] → L-Alanine [cytosol] + H+ [cytosol]
   Genes: k141_224_31 or k141_372_157 or k141_372_73

333. L-alanine transport in via sodium symport (periplasm)
   L-Alanine [periplasm] + Sodium [periplasm] → L-Alanine [cytosol] + Sodium [cytosol]
   Genes: k141_360_180

334. L-arabinose transport via ABC system (periplasm), EC 3.6.3.17
   L-Arabinose [periplasm] + ATP [cytosol] + H2O [cytosol] → ADP [cytosol] + L-Arabinose [cytosol] + H+ [cytosol] + Phosphate [cytosol]
   Genes: k141_718_209 and k141_718_210 and k141_718_211

335. L-arabinose transport via proton antiport (periplasm)
   L-Arabinose [cytosol] + H+ [periplasm] → L-Arabinose [periplasm] + H+ [cytosol]
   Genes: k141_322_152

336. L-arabinose transport via proton symport (periplasm)
   L-Arabinose [periplasm] + H+ [periplasm] → L-Arabinose [cytosol] + H+ [cytosol]
   Genes: k141_456_68

337. Lysine/Cadaverine antiporter (periplasm)
   1,5-Diaminopentane [cytosol] + H+ [periplasm] + L-Lysine [periplasm] → 1,5-Diaminopentane [periplasm] + H+ [cytosol] + L-Lysine [cytosol]
   Genes: k141_372_155

338. L-lysine transport out via proton antiport (cytoplasm to periplasm)
   H+ [periplasm] + L-Lysine [cytosol] → H+ [cytosol] + L-Lysine [periplasm]
   Genes: k141_21_24 or k141_720_306

339. L-lysine transport via ABC system (periplasm), EC 3.6.3.21
   ATP [cytosol] + H2O [cytosol] + L-Lysine [periplasm] → ADP [cytosol] + H+ [cytosol] + L-Lysine [cytosol] + Phosphate [cytosol]
   Genes: (k141_639_159 and k141_718_225) or (k141_639_159 and k141_639_160 and k141_639_161) or (k141_21_383 and k141_639_161 and k141_639_163 and k141_720_319) or (k141_639_159 and k141_639_160 and k141_639_161 and k141_639_163) or (k141_639_159 and k141_639_160 and k141_639_161 and k141_720_320)

340. L-lysine transport in via proton symport (periplasm)
   H+ [periplasm] + L-Lysine [periplasm] → H+ [cytosol] + L-Lysine [cytosol]
   Genes: k141_639_17

341. Cadmium (Cd+2) transport out via proton antiport (periplasm)
   Cadmium [cytosol] + H+ [periplasm] + Potassium [periplasm] → Cadmium [periplasm] + H+ [cytosol] + Potassium [cytosol]
   Genes: k141_678_114 or k141_720_472 or (k141_576_64 and k141_678_114)

342. Ammonium transport out via K+ antiport (periplasm)
   Potassium [cytosol] + Ammonium [periplasm] → Potassium [periplasm] + Ammonium [cytosol]
   Genes: k141_273_46

343. Cobalt transport out via proton antiporter (periplasm)
   Co2+ [cytosol] + H+ [periplasm] + Potassium [periplasm] → Co2+ [periplasm] + H+ [cytosol] + Potassium [cytosol]
   Genes: k141_678_114 or k141_720_472 or (k141_576_64 and k141_678_114)

344. Iron(II) transport out via antiport (periplasm)
   Fe2+ [cytosol] + H+ [periplasm] + Potassium [periplasm] → Fe2+ [periplasm] + H+ [cytosol] + Potassium [cytosol]
   Genes: k141_678_114 or (k141_576_64 and k141_678_114)

345. Iron (II) transport via ABC system (GTP) (periplasm)
   Fe2+ [periplasm] + GTP [cytosol] + H2O [cytosol] → Fe2+ [cytosol] + GDP [cytosol] + H+ [cytosol] + Phosphate [cytosol]
   Genes: k141_307_112

346. H+/K+ gastric/non-gastric P-ATPase and ABC ATPase (periplasm), EC 3.6.3.10, 3.6.3.12
   ATP [cytosol] + H2O [cytosol] + Potassium [periplasm] → ADP [cytosol] + H+ [periplasm] + Potassium [cytosol] + Phosphate [cytosol]
   Genes: k141_678_2 and k141_678_3 and k141_678_4

347. Nickel transport out via antiport (periplasm)
   H+ [periplasm] + Potassium [periplasm] + Nickel [cytosol] → H+ [cytosol] + Potassium [cytosol] + Nickel [periplasm]
   Genes: k141_678_114 or k141_720_472 or (k141_576_64 and k141_678_114)

348. Zinc transport out via antiport (periplasm)
   H+ [periplasm] + Potassium [periplasm] + Zinc [cytosol] → H+ [cytosol] + Potassium [cytosol] + Zinc [periplasm]
   Genes: k141_678_114 or k141_720_472 or (k141_576_64 and k141_678_114)

349. D-carnitine transport via ABC system (periplasm)
   ATP [cytosol] + D-Carnitine [periplasm] + H2O [cytosol] → ADP [cytosol] + D-Carnitine [cytosol] + H+ [cytosol] + Phosphate [cytosol]
   Genes: k141_555_142 and k141_555_143 and k141_555_144

350. L-carnitine/D-carnitine antiporter (periplasm)
   D-Carnitine [cytosol] + L-Carnitine [periplasm] → D-Carnitine [periplasm] + L-Carnitine [cytosol]
   Genes: k141_360_148

351. D-carnitine outward transport (H+ antiport)
   D-Carnitine [periplasm] + H+ [periplasm] → D-Carnitine [cytosol] + H+ [cytosol]
   Genes: k141_372_194

352. Chromate transport via ABC system (periplasm)
   ATP [cytosol] + Chromate [periplasm] + H2O [cytosol] → ADP [cytosol] + Chromate [cytosol] + H+ [cytosol] + Phosphate [cytosol]
   Genes: k141_576_67 and k141_74_161 and k141_74_162 and k141_74_163

353. Chromate transport out via proton antiport (cytoplasm to periplasm)
   Chromate [cytosol] + H+ [periplasm] → Chromate [periplasm] + H+ [cytosol]

354. L-cysteine export via ABC system (cytoplasm to periplasm), EC 3.6.3.21
   ATP [cytosol] + L-Cysteine [cytosol] + H2O [cytosol] → ADP [cytosol] + L-Cysteine [periplasm] + H+ [cytosol] + Phosphate [cytosol]
   Genes: k141_720_294 and k141_720_295

355. L-cysteine uptake via ABC system (periplasm), EC 3.6.3.21
   ATP [cytosol] + L-Cysteine [periplasm] + H2O [cytosol] → ADP [cytosol] + L-Cysteine [cytosol] + H+ [cytosol] + Phosphate [cytosol]
   Genes: k141_718_224 and k141_718_225 and k141_718_227

356. L-cysteine export via facilitated transport
   L-Cysteine [cytosol] → L-Cysteine [periplasm]
   Genes: k141_322_141 or k141_74_10

357. D-arabinose transport via ABC system (periplasm)
   D Arabinose [periplasm] + ATP [cytosol] + H2O [cytosol] → ADP [cytosol] + D Arabinose [cytosol] + H+ [cytosol] + Phosphate [cytosol]
   Genes: k141_718_209 and k141_718_210 and k141_718_211

358. D-arabinose transport via proton antiport (periplasm)
   D Arabinose [cytosol] + H+ [periplasm] → D Arabinose [periplasm] + H+ [cytosol]
   Genes: k141_322_152

359. D-arabinose transport via proton symport (periplasm)
   D Arabinose [periplasm] + H+ [periplasm] → D Arabinose [cytosol] + H+ [cytosol]
   Genes: k141_456_68

360. Formate transport via proton symport (uptake only, periplasm)
   Formate [periplasm] + H+ [periplasm] → Formate [cytosol] + H+ [cytosol]
   Genes: k141_639_199 or k141_720_277 or k141_74_97

361. Formate transport via diffusion (cytoplasm to periplasm)
   Formate [cytosol] → Formate [periplasm]
   Genes: k141_720_277 or k141_74_97

362. Oxalate:Formate antiporter (periplasm)
   Formate [cytosol] + Oxalate [periplasm] ⇌ Formate [periplasm] + Oxalate [cytosol]
   Genes: k141_44_8

363. Glycine transport in via proton symport (periplasm)
   Glycine [periplasm] + H+ [periplasm] → Glycine [cytosol] + H+ [cytosol]
   Genes: k141_224_31 or k141_372_73 or k141_718_97

364. Glycine transport via facillitated diffusion
   Glycine [cytosol] ⇌ Glycine [periplasm]
   Genes: k141_576_77

365. Glycine transport in via sodium symport (periplasm)
   Glycine [periplasm] + Sodium [periplasm] → Glycine [cytosol] + Sodium [cytosol]
   Genes: k141_360_180

366. Guanosine transport in via proton symport (periplasm)
   Guanosine [periplasm] + H+ [periplasm] → Guanosine [cytosol] + H+ [cytosol]
   Genes: k141_21_71

367. Guanosine transport out via proton antiport (periplasm)
   Guanosine [cytosol] + H+ [periplasm] → Guanosine [periplasm] + H+ [cytosol]
   Genes: k141_306_108

368. Glutathione export via ABC system (cytoplasm to periplasm)
   ATP [cytosol] + Reduced glutathione [cytosol] + H2O [cytosol] → ADP [cytosol] + Reduced glutathione [periplasm] + H+ [cytosol] + Phosphate [cytosol]
   Genes: k141_273_48 or (k141_720_294 and k141_720_295)

369. Reduced glutathione via ABC system (periplasm)
   ATP [cytosol] + Reduced glutathione [periplasm] + H2O [cytosol] → ADP [cytosol] + Reduced glutathione [cytosol] + H+ [cytosol] + Phosphate [cytosol]
   Genes: k141_720_389 and k141_720_390 and k141_720_391 and k141_720_392

370. L-isoleucine transport via ABC system (periplasm)
   ATP [cytosol] + H2O [cytosol] + L-Isoleucine [periplasm] → ADP [cytosol] + H+ [cytosol] + L-Isoleucine [cytosol] + Phosphate [cytosol]
   Genes: (k141_21_380 and k141_21_381 and k141_21_382 and k141_21_383) or (k141_307_59 and k141_307_65 and k141_307_66 and k141_307_67) or (k141_307_59 and k141_307_64 and k141_307_65 and k141_307_66 and k141_307_67) or (k141_307_63 and k141_307_64 and k141_307_65 and k141_307_66 and k141_307_67)

371. L-isoleucine transport out via proton antiport (periplasm)
   H+ [periplasm] + L-Isoleucine [cytosol] → H+ [cytosol] + L-Isoleucine [periplasm]
   Genes: k141_372_147

372. L-isoleucine reversible transport via proton symport (periplasm)
   H+ [periplasm] + L-Isoleucine [periplasm] → H+ [cytosol] + L-Isoleucine [cytosol]
   Genes: k141_273_96

373. Inosine transport in via proton symport (periplasm)
   H+ [periplasm] + Inosine [periplasm] → H+ [cytosol] + Inosine [cytosol]
   Genes: k141_21_71 or k141_639_231 or k141_74_179

374. Inosine transport out via proton antiport (perisplasm)
   H+ [periplasm] + Inosine [cytosol] → H+ [cytosol] + Inosine [periplasm]
   Genes: k141_306_108

375. Lactose transport via proton aniport (periplasm)
   H+ [periplasm] + Lactose [cytosol] → H+ [cytosol] + Lactose [periplasm]
   Genes: k141_322_152 or k141_360_119 or k141_639_31

376. Lactose transport via proton symport (periplasm)
   H+ [periplasm] + Lactose [periplasm] → H+ [cytosol] + Lactose [cytosol]
   Genes: k141_273_146

377. L-leucine transport via ABC system (periplasm)
   ATP [cytosol] + H2O [cytosol] + L-Leucine [periplasm] → ADP [cytosol] + H+ [cytosol] + L-Leucine [cytosol] + Phosphate [cytosol]
   Genes: (k141_21_380 and k141_21_381 and k141_21_382 and k141_21_383) or (k141_273_164 and k141_307_65 and k141_307_66 and k141_307_67) or (k141_307_59 and k141_307_65 and k141_307_66 and k141_307_67) or (k141_307_64 and k141_307_65 and k141_307_66 and k141_307_67) or (k141_307_59 and k141_307_64 and k141_307_65 and k141_307_66 and k141_307_67) or (k141_307_63 and k141_307_64 and k141_307_65 and k141_307_66 and k141_307_67)

378. L-leucine transport out via proton antiport (periplasm)
   H+ [periplasm] + L-Leucine [cytosol] → H+ [cytosol] + L-Leucine [periplasm]
   Genes: k141_372_147 or k141_718_94

379. L-leucine reversible transport via proton symport (periplasm)
   H+ [periplasm] + L-Leucine [periplasm] → H+ [cytosol] + L-Leucine [cytosol]
   Genes: k141_273_96

380. Melibiose transport in via symport (periplasm)
   H+ [periplasm] + Melibiose [periplasm] → H+ [cytosol] + Melibiose [cytosol]
   Genes: k141_273_146 or k141_372_184

381. Melibiose transport in via antiport (periplasm)
   H+ [periplasm] + Melibiose [cytosol] → H+ [cytosol] + Melibiose [periplasm]
   Genes: k141_322_152

382. L-methionine transport via ABC system (periplasm)
   ATP [cytosol] + H2O [cytosol] + L-Methionine [periplasm] → ADP [cytosol] + H+ [cytosol] + L-Methionine [cytosol] + Phosphate [cytosol]
   Genes: (k141_229_6 and k141_229_7) or (k141_229_5 and k141_229_6 and k141_229_7) or (k141_21_380 and k141_21_381 and k141_21_382 and k141_21_383)

383. L-methionine tranport out via proton antiport (periplasm)
   H+ [periplasm] + L-Methionine [cytosol] → H+ [cytosol] + L-Methionine [periplasm]
   Genes: k141_372_147 or k141_718_94

384. Manganese transport in via permease (no H+)
   Manganese [cytosol] → Manganese [periplasm]
   Genes: k141_718_118

385. Manganese (Mn+2) transport in via proton symport (periplasm)
   H+ [periplasm] + Manganese [periplasm] → H+ [cytosol] + Manganese [cytosol]
   Genes: k141_639_230 or k141_718_171

386. Protoheme transport via ABC system  periplasm to cytosol
   ATP [cytosol] + H2O [cytosol] + Protoheme [periplasm] → ADP [cytosol] + H+ [cytosol] + Protoheme [cytosol] + Phosphate [cytosol]
   Genes: k141_111_3 and k141_718_5 and k141_718_7

387. Protoheme transport via ABC system (periplasm), EC 3.6.3.41
   ATP [cytosol] + H2O [cytosol] + Protoheme [cytosol] → ADP [cytosol] + H+ [cytosol] + Protoheme [periplasm] + Phosphate [cytosol]
   Genes: (k141_639_58 and k141_639_59 and k141_639_60) or (k141_639_56 and k141_639_57 and k141_639_58 and k141_639_59 and k141_639_60)

388. L-phenylalanine reversible transport via proton symport (periplasm)
   H+ [periplasm] + L-Phenylalanine [periplasm] → H+ [cytosol] + L-Phenylalanine [cytosol]
   Genes: k141_297_22 or k141_307_46 or k141_360_81 or k141_678_113

389. L-phenylalanine transport out (periplasm)
   L-Phenylalanine [cytosol] → L-Phenylalanine [periplasm]
   Genes: k141_297_22

390. L-serine reversible transport via proton symport (periplasm)
   H+ [periplasm] + L-Serine [periplasm] → H+ [cytosol] + L-Serine [cytosol]
   Genes: k141_21_229 or k141_555_26

391. L-serine export via facilitated transport
   L-Serine [cytosol] → L-Serine [periplasm]
   Genes: k141_322_141

392. L-serine via sodium symport (periplasm)
   Sodium [periplasm] + L-Serine [periplasm] → Sodium [cytosol] + L-Serine [cytosol]
   Genes: k141_21_200

393. Spermidine transport via ABC system (periplasm), EC 3.6.3.31
   ATP [cytosol] + H2O [cytosol] + Spermidine [periplasm] → ADP [cytosol] + H+ [cytosol] + Phosphate [cytosol] + Spermidine [cytosol]
   Genes: (k141_26_191 and k141_26_192) or (k141_720_324 and k141_720_70) or (k141_26_191 and k141_26_192 and k141_26_194) or (k141_26_191 and k141_26_192 and k141_26_193 and k141_26_194) or (k141_720_70 and k141_720_71 and k141_720_72 and k141_720_73)

394. Spermidine transport out via proton antiport (periplasm)
   H+ [periplasm] + Spermidine [cytosol] → H+ [cytosol] + Spermidine [periplasm]
   Genes: k141_322_109 and k141_322_110

395. L-threonine transport via ABC system (periplasm)
   ATP [cytosol] + H2O [cytosol] + L-Threonine [periplasm] → ADP [cytosol] + H+ [cytosol] + Phosphate [cytosol] + L-Threonine [cytosol]
   Genes: (k141_307_59 and k141_307_64 and k141_307_65 and k141_307_66 and k141_307_67) or (k141_307_63 and k141_307_64 and k141_307_65 and k141_307_66 and k141_307_67)

396. L-threonine efflux transport via proton antiport (periplasm)
   H+ [periplasm] + L-Threonine [cytosol] → H+ [cytosol] + L-Threonine [periplasm]
   Genes: k141_224_57 or k141_720_411

397. L-threonine reversible transport via proton symport (periplasm)
   H+ [periplasm] + L-Threonine [periplasm] → H+ [cytosol] + L-Threonine [cytosol]
   Genes: k141_21_229

398. L-threonine  via sodium symport (periplasm)
   Sodium [periplasm] + L-Threonine [periplasm] → Sodium [cytosol] + L-Threonine [cytosol]
   Genes: k141_21_200

399. L-tryptophan reversible transport via proton symport (periplasm)
   H+ [periplasm] + L-Tryptophan [periplasm] → H+ [cytosol] + L-Tryptophan [cytosol]
   Genes: k141_21_273 or k141_297_22 or k141_306_153 or k141_307_46 or k141_360_81

400. L-tryptophan transport out (periplasm)
   L-Tryptophan [cytosol] → L-Tryptophan [periplasm]
   Genes: k141_297_22

401. L-tyrosine reversible transport via proton symport (periplasm)
   H+ [periplasm] + L-Tyrosine [periplasm] → H+ [cytosol] + L-Tyrosine [cytosol]
   Genes: k141_297_22 or k141_307_46 or k141_360_81 or k141_678_113 or k141_718_217

402. L-tyrosine transport out (periplasm)
   L-Tyrosine [cytosol] → L-Tyrosine [periplasm]
   Genes: k141_297_22

403. L-valine transport via ABC system (periplasm)
   ATP [cytosol] + H2O [cytosol] + L-Valine [periplasm] → ADP [cytosol] + H+ [cytosol] + Phosphate [cytosol] + L-Valine [cytosol]
   Genes: (k141_21_380 and k141_21_381 and k141_21_382 and k141_21_383) or (k141_307_59 and k141_307_65 and k141_307_66 and k141_307_67) or (k141_307_59 and k141_307_64 and k141_307_65 and k141_307_66 and k141_307_67) or (k141_307_63 and k141_307_64 and k141_307_65 and k141_307_66 and k141_307_67)

404. L-valine transport out via proton antiport (periplasm)
   H+ [periplasm] + L-Valine [cytosol] → H+ [cytosol] + L-Valine [periplasm]
   Genes: k141_372_147 or (k141_555_139 and k141_555_140)

405. L-valine reversible transport via proton symport (periplasm)
   H+ [periplasm] + L-Valine [periplasm] → H+ [cytosol] + L-Valine [cytosol]
   Genes: k141_273_96 or (k141_555_139 and k141_555_140)

Subsystem: Transport, Inner Membrane